D-Glutamine and D-glutamate metabolism in Legionella pneumophila subsp. pneumophila (strain Philadelphia 1 / ATCC 33152 / DSM 7513)
Subsystem of Path2Models BMID000000140877, a genome-scale metabolic model of Legionella pneumophila subsp. pneumophila (strain Philadelphia 1 / ATCC 33152 / DSM 7513). It holds 7 reactions and 9 genes.
The model assigns no subsystems; reactions are grouped by the KEGG pathway of their KEGG reaction, so a group may be only a fragment of its pathway. Arrows are two-way because the pipeline did not curate directions.

- H2O + L-glutamine zwitterion <-> NH4(+) + L-glutamate in the intracellular. L-Glutamine amidohydrolase (EC 1.4.1.13, 1.4.7.1, 3.5.1.2, 3.5.1.38, 4.3.3.6, 6.3.5.4, 6.3.5.5), encoded by lpg0241 or lpg1364 or lpg2252.
- H2O + NAD(+) + L-glutamate <-> H(+) + NADH(2-) + NH4(+) + 2-oxoglutarate in the intracellular. L-glutamate:NAD+ oxidoreductase (deaminating) (EC 1.4.1.2, 1.4.1.3, 1.4.1.4), encoded by lpg0245 or lpg1581 or lpg0070.
- H2O + NADP(+) + L-glutamate <-> H(+) + NH4(+) + 2-oxoglutarate + NADPH in the intracellular. L-Glutamate:NADP+ oxidoreductase (deaminating) (EC 1.4.1.13, 1.4.1.2, 1.4.1.3, 1.4.1.4), encoded by lpg0070 or lpg0245 or lpg1581.
- NH4(+) + D-glutamate <-> D-glutamine + H2O in the intracellular. D-Glutamine amidohydrolase (EC 3.5.1.2, 3.5.1.35, 3.5.1.38), encoded by lpg0241.
- L-glutamate <-> D-glutamate in the intracellular. glutamate racemase (EC 5.1.1.3), encoded by lpg2310.
- H(+) + ADP + phosphate + UDP-N-acetylmuramoyl-L-alanyl-D-glutamate(4-) <-> UDP-N-acetylmuramoyl-L-alaninate(3-) + ATP + D-glutamate in the intracellular. UDP-N-acetylmuramoyl-L-alanine:D-glutamate ligase(ADP-forming) (EC 6.3.2.9), encoded by lpg2616.
- H(+) + UDP-N-acetylmuramoyl-L-alaninate(3-) + ADP + phosphate <-> ATP + L-alanine zwitterion + UDP-N-acetyl-alpha-D-muramate in the intracellular. UDP-N-acetylmuramate:L-alanine ligase (ADP-forming) (EC 6.3.2.8), encoded by lpg2614.

Genes: lpg0245, lpg1581, lpg0070, lpg0241, lpg1364, lpg2252, lpg2614, lpg2616, lpg2310